Path2Models BMID000000142649: Glycine, serine and threonine metabolism
Organism: Enterococcus faecalis (strain ATCC 47077 / OG1RF)
14 reactions and 19 genes.
The model assigns no subsystems; reactions are grouped by the KEGG pathway of their KEGG reaction, so a group may be only a fragment of its pathway. Arrows are two-way because the pipeline did not curate directions.

1. 2-Phospho-D-glycerate 2,3-phosphomutase, EC 5.4.2.1, 5.4.2.4
   3-phospho-D-glycerate ⇌ 2-phospho-D-glycerate  (intracellular)
   Genes: OG1RF_10141 or OG1RF_10217 or OG1RF_11864 or OG1RF_12034 or OG1RF_12264

2. ATP:(R)-glycerate 3-phosphotransferase, EC 2.7.1.31
   H(+) + 3-phospho-D-glycerate + ADP ⇌ D-glycerate + ATP  (intracellular)
   Genes: OG1RF_12018

3. ATP:L-aspartate 4-phosphotransferase, EC 2.7.2.4
   ATP + L-aspartate(1-) ⇌ 4-phosphonato-L-aspartic acid(2-) + ADP  (intracellular)
   Genes: OG1RF_10255

4. L-Aspartate-4-semialdehyde:NADP+ oxidoreductase (phosphorylating), EC 1.2.1.11
   H(+) + 4-phosphonato-L-aspartic acid(2-) + NADPH ⇌ L-aspartate 4-semialdehyde + NADP(+) + phosphate  (intracellular)
   Genes: OG1RF_10955

5. L-Homoserine:NAD+ oxidoreductase, EC 1.1.1.3
   H(+) + NADH(2-) + L-aspartate 4-semialdehyde ⇌ L-homoserine zwitterion + NAD(+)  (intracellular)
   Genes: OG1RF_11853

6. ATP:L-homoserine O-phosphotransferase, EC 2.7.1.39
   H(+) + O-phosphonato-L-homoserine(2-) + ADP ⇌ ATP + L-homoserine zwitterion  (intracellular)
   Genes: OG1RF_11851

7. L-homoserine:NADP+ oxidoreductase, EC 1.1.1.3
   H(+) + L-aspartate 4-semialdehyde + NADPH ⇌ L-homoserine zwitterion + NADP(+)  (intracellular)
   Genes: OG1RF_11853

8. dihydrolipoylprotein:NAD+ oxidoreductase, EC 1.8.1.4
   H(+) + NADH(2-) + lipoylprotein ⇌ dihydrolipoylprotein + NAD(+)  (intracellular)
   Genes: OG1RF_11144 or OG1RF_11373

9. S-aminomethyldihydrolipoylprotein:(6S)-tetrahydrofolate aminomethyltransferase (ammonia-forming), EC 2.1.2.10
   NH4(+) + dihydrolipoylprotein + (6R)-5,10-methylenetetrahydrofolate ⇌ (6S)-5,6,7,8-tetrahydrofolate + S(8)-aminomethyldihydrolipoylprotein  (intracellular)
   Genes: OG1RF_11932

10. 5,10-Methylenetetrahydrofolate:glycine hydroxymethyltransferase, EC 2.1.2.1
   (6R)-5,10-methylenetetrahydrofolate + H2O + glycine ⇌ L-serine + (6S)-5,6,7,8-tetrahydrofolate  (intracellular)
   Genes: OG1RF_11932

11. L-serine ammonia-lyase, EC 4.2.1.13, 4.3.1.15, 4.3.1.17, 4.3.1.19
   NH4(+) + pyruvate ⇌ L-serine  (intracellular)
   Genes: OG1RF_10093 or OG1RF_10094 or OG1RF_12085 or OG1RF_12086

12. L-Serine:glyoxylate aminotransferase, EC 2.6.1.45
   L-serine + glyoxylate ⇌ glycine + 3-hydroxypyruvate  (intracellular)
   Genes: OG1RF_11932

13. O-phospho-L-homoserine phosphate-lyase (adding water;L-threonine-forming), EC 4.2.3.1, 4.2.99.2
   O-phosphonato-L-homoserine(2-) + H2O ⇌ L-threonine zwitterion + phosphate  (intracellular)
   Genes: OG1RF_11852

14. Trimethylaminoacetate:L-homosysteine S-methyltransferase, EC 2.1.1.5
   homocysteine zwitterion + betaine ⇌ N,N-dimethylglycine zwitterion + L-methionine zwitterion  (intracellular)
   Genes: OG1RF_10282